AGORA2 Helicobacter pylori Hp A 8: Miscellaneous
Organism: Helicobacter pylori Hp A 8
10 reactions and 17 genes.
Reactions are grouped by the subsystem they have in other AGORA2 strains.

1. Amide hydrolase
   Amide + Water <-> R total + Ammonium  (cytoplasm)
   Genes: DV54_RS05495

2. cyclic 2,3-diphosphoglycerate synthase
   2,3-bisphosphonato-D-glycerate(5-) + ATP + proton <-> ADP + Cyclic 2,3-bisphospho-D-glycerate + hydrogenphosphate  (cytoplasm)
   Genes: DV54_RS04005

3. D-Glyceraldehyde 3-phosphate phosphatase
   L-arginine + Glyceraldehyde 3-phosphate <-> proton + L-N2-(2-Carboxyethyl)arginine + hydrogenphosphate  (cytoplasm)
   Genes: DV54_RS05000 or WP_000346453.1

4. Carboxylic Acid Dissociation, EC 4.2.1.1
   Carbon dioxide + Water <-> proton + Bicarbonate  (cytoplasm)
   Genes: WP_000387111.1 or DV54_RS07195 or DV54_RS09965 or WP_001885040.1 or WP_000650150.1

5. S-Adenosyl-L-Methionine:tRNA Guanine N7-Methyltransferase;, EC 2.1.1.33
   tRNA-Containing-N7-Methylguanine + S-Adenosyl-L-homocysteine + proton <-> tRNA-Guanine + S-Adenosyl-L-methionine  (cytoplasm)
   Genes: WP_001050907.1 or WP_025444845.1

6. alcohol:NAD+ oxidoreductase
   2-Hydroxymethylnaphthalene + Nicotinamide adenine dinucleotide <-> 2-Naphthaldehyde + proton + Nicotinamide adenine dinucleotide - reduced  (cytoplasm)
   Genes: DV54_RS02405 or DV54_RS09610

7. alcohol:NAD+ oxidoreductase
   1-Hydroxymethylnaphthalene + Nicotinamide adenine dinucleotide <-> 1-Naphthaldehyde + proton + Nicotinamide adenine dinucleotide - reduced  (cytoplasm)
   Genes: DV54_RS09610 or DV54_RS02405

8. primary_alcohol:NAD+ oxidoreductase
   Primary alcohol + Nicotinamide adenine dinucleotide <-> Aldehyde + proton + Nicotinamide adenine dinucleotide - reduced  (cytoplasm)
   Genes: DV54_RS09610 or DV54_RS02405

9. Peroxidase (Multiple Substrates), EC 1.11.1.21, 1.11.1.6, 1.11.1.7
   Hydrogen peroxide + methanol -> formaldehyde + 2 Water  (cytoplasm)
   Genes: WP_000719626.1 or DV54_RS06075 or DV54_RS04180 or WP_000247396.1

10. Secondary_alcohol:NAD+ oxidoreductase
   Secondary alcohol + Nicotinamide adenine dinucleotide <-> proton + Ketone + Nicotinamide adenine dinucleotide - reduced  (cytoplasm)
   Genes: DV54_RS02405 or DV54_RS09610

Genes: DV54_RS05495, DV54_RS04005, DV54_RS05000, WP_000346453.1, WP_000387111.1, DV54_RS07195, DV54_RS09965, WP_001885040.1, WP_000650150.1, WP_001050907.1, WP_025444845.1, DV54_RS02405, DV54_RS09610, WP_000719626.1, DV54_RS06075, DV54_RS04180, WP_000247396.1